# Metabolic pathways - Tolypothrix tenuis (part 5 of 7)
KEGG pathway ttq01100
Organism: Tolypothrix tenuis (Prokaryotes > Bacteria > Cyanobacteriota > Tolypothrix)
Derived from the reference map by orthology, which does not show that the pathway is active here.

## Further reactions
* L-4-Hydroxyphenylglycine + L-Arginine + L-Serine <=> Nocardicin G. 5 ATP + 3 L-4-Hydroxyphenylglycine + L-Arginine + L-Serine + H2O <=> 5 AMP + 5 Diphosphate + Nocardicin G + L-4-Hydroxyphenylglycyl-L-arginine (R10880). Catalysed by MbtH protein: NIES37_70620.
* 2-Dehydro-3-deoxy-6-phospho-D-gluconate <=> D-Glyceraldehyde 3-phosphate + Pyruvate (R05605, EC 4.1.2.14). Catalysed by 2-dehydro-3-deoxyphosphogluconate aldolase / (4S)-4-hydroxy-2-oxoglutarate aldolase: NIES37_26720.
* Thiamin monophosphate <=> Thiamine. Thiamin monophosphate + H2O <=> Thiamine + Orthophosphate (R02135, EC 3.1.3.100). Catalysed by ribosome biogenesis GTPase / thiamine phosphate phosphatase: NIES37_32770.
* L-Tryptophan <=> Tryptamine. L-Tryptophan <=> Tryptamine + CO2 (R00685, EC 4.1.1.105, 4.1.1.28). Catalysed by aromatic-L-amino-acid/L-tryptophan decarboxylase: NIES37_28040.
* 2-trans,6-trans-Farnesal <=> Farnesoic acid. 2-trans,6-trans-Farnesal + NAD+ + H2O <=> Farnesoic acid + NADH + H+ (R08146, EC 1.2.1.3). Catalysed by aldehyde dehydrogenase (NAD+): NIES37_00160, NIES37_42040.
* 5-Amino-6-(1-D-ribitylamino)uracil <=> 5-Amino-5-(4-hydroxybenzyl)-6-(D-ribitylimino)-5,6-dihydrouracil. 5-Amino-6-(1-D-ribitylamino)uracil + L-Tyrosine + S-Adenosyl-L-methionine <=> 5-Amino-5-(4-hydroxybenzyl)-6-(D-ribitylimino)-5,6-dihydrouracil + Iminoglycine + L-Methionine + 5'-Deoxyadenosine (R12161, EC 2.5.1.147). Catalysed by 5-amino-6-(D-ribitylamino)uracil---L-tyrosine 4-hydroxyphenyl transferase: NIES37_05500.
* 5-Amino-5-(4-hydroxybenzyl)-6-(D-ribitylimino)-5,6-dihydrouracil <=> 7,8-Didemethyl-8-hydroxy-5-deazariboflavin. 5-Amino-5-(4-hydroxybenzyl)-6-(D-ribitylimino)-5,6-dihydrouracil + S-Adenosyl-L-methionine <=> 7,8-Didemethyl-8-hydroxy-5-deazariboflavin + Ammonia + L-Methionine + 5'-Deoxyadenosine (R12162, EC 4.3.1.32). Catalysed by 7,8-didemethyl-8-hydroxy-5-deazariboflavin synthase: NIES37_59420.
* 7,8-Diaminononanoate <=> Dethiobiotin. ATP + 7,8-Diaminononanoate + CO2 <=> ADP + Orthophosphate + Dethiobiotin (R03182, EC 6.3.3.3). Catalysed by dethiobiotin synthetase: NIES37_09630.
* Urate <=> 5-Hydroxyisourate. Urate + NADH + H+ + Oxygen <=> 5-Hydroxyisourate + NAD+ + H2O (R09514, EC 1.14.13.113). Catalysed by FAD-dependent urate hydroxylase: NIES37_65340.
* (S)-Allantoin <=> Allantoate. (S)-Allantoin + H2O <=> Allantoate (R02425, EC 3.5.2.5). Catalysed by allantoinase: NIES37_26590.
* L-Threonine <=> 2-Oxobutanoate. L-Threonine <=> 2-Oxobutanoate + Ammonia (R00996, EC 4.3.1.19). Catalysed by threonine dehydratase: NIES37_29430.
* 7,8-Dihydroneopterin 3'-triphosphate <=> 6-Pyruvoyltetrahydropterin. 7,8-Dihydroneopterin 3'-triphosphate <=> 6-Pyruvoyltetrahydropterin + Triphosphate (R04286, EC 4.2.3.12). Catalysed by 6-pyruvoyltetrahydropterin/6-carboxytetrahydropterin synthase: NIES37_54570, NIES37_57800.
* dTMP <=> dTDP. ATP + dTMP <=> ADP + dTDP (R02094, EC 2.7.4.9). Catalysed by dTMP kinase: NIES37_35500.
* dTDP <=> dTTP. ATP + dTDP <=> ADP + dTTP (R02093, EC 2.7.4.6). Catalysed by nucleoside-diphosphate kinase: NIES37_06690.
* L-Tyrosine <=> Tyramine. L-Tyrosine <=> Tyramine + CO2 (R00736, EC 4.1.1.28). Catalysed by aromatic-L-amino-acid/L-tryptophan decarboxylase: NIES37_28040.
* (2R)-O-Phospho-3-sulfolactate <=> (2R)-3-Sulfolactate. (2R)-O-Phospho-3-sulfolactate + H2O <=> (2R)-3-Sulfolactate + Orthophosphate (R05789, EC 3.1.3.71). Catalysed by 2-phosphosulfolactate phosphatase: NIES37_34790, NIES37_35900.
* (2R)-3-Sulfolactate <=> 3-Sulfopyruvate. (2R)-3-Sulfolactate + NAD+ <=> 3-Sulfopyruvate + NADH + H+ (R07136, EC 1.1.1.37). Catalysed by malate dehydrogenase: NIES37_53510.
* D-Glucuronate <=> D-Fructuronate (R01482, EC 5.3.1.12). Catalysed by glucuronate isomerase: NIES37_20240.
* L-Tyrosine <=> 3-(4-Hydroxyphenyl)pyruvate. L-Tyrosine + 2-Oxoglutarate <=> 3-(4-Hydroxyphenyl)pyruvate + L-Glutamate (R00734, EC 2.6.1.1, 2.6.1.9). Catalysed by aspartate aminotransferase: NIES37_26020; histidinol-phosphate aminotransferase: NIES37_06800, NIES37_34400.
* 3-(4-Hydroxyphenyl)pyruvate <=> Homogentisate. 3-(4-Hydroxyphenyl)pyruvate + Oxygen <=> Homogentisate + CO2 (R02521, EC 1.13.11.27). Catalysed by 4-hydroxyphenylpyruvate dioxygenase: NIES37_43840.
* 3-Oxopropanoate <=> Acetyl-CoA. 3-Oxopropanoate + CoA + NAD+ <=> Acetyl-CoA + CO2 + NADH + H+ (R00705, EC 1.2.1.18, 1.2.1.27). Catalysed by malonate-semialdehyde dehydrogenase (acetylating) / methylmalonate-semialdehyde dehydrogenase: NIES37_47720.
* 3-Oxopropanoate <=> Acetyl-CoA. 3-Oxopropanoate + CoA + NADP+ <=> Acetyl-CoA + CO2 + NADPH + H+ (R00706, EC 1.2.1.18). Catalysed by malonate-semialdehyde dehydrogenase (acetylating) / methylmalonate-semialdehyde dehydrogenase: NIES37_47720.
* Pantothenate <=> D-4'-Phosphopantothenate. ATP + Pantothenate <=> ADP + D-4'-Phosphopantothenate (R03018, EC 2.7.1.33). Catalysed by type III pantothenate kinase: NIES37_56910.
* Dephospho-CoA <=> CoA. ATP + Dephospho-CoA <=> ADP + CoA (R00130, EC 2.7.1.24). Catalysed by dephospho-CoA kinase: NIES37_61240.
* D-Galacturonate <=> D-Tagaturonate (R01983, EC 5.3.1.12). Catalysed by glucuronate isomerase: NIES37_20240.
* L-Serine <=> Pyruvate. L-Serine <=> Pyruvate + Ammonia (R00220, EC 4.3.1.19). Catalysed by threonine dehydratase: NIES37_29430.
* 3-Aminopropanal <=> beta-Alanine. 3-Aminopropanal + NAD+ + H2O <=> beta-Alanine + NADH + H+ (R00904, EC 1.2.1.3). Catalysed by aldehyde dehydrogenase (NAD+): NIES37_00160, NIES37_42040.
* D-Glucose 1-phosphate <=> CDP-glucose. CTP + D-Glucose 1-phosphate <=> Diphosphate + CDP-glucose (R00956, EC 2.7.7.33). Catalysed by glucose-1-phosphate cytidylyltransferase: NIES37_53100, NIES37_55550.
* L-Histidine <=> Hercynine. L-Histidine + 3 S-Adenosyl-L-methionine + H+ <=> Hercynine + 3 S-Adenosyl-L-homocysteine (R01169, EC 2.1.1.44). Catalysed by L-histidine Nalpha-methyltransferase: NIES37_29070, NIES37_34770.
* Decaprenol phosphate + UDP-N-acetyl-D-glucosamine <=> GlcNAc-pyrophosphoryldecaprenol. UDP-N-acetyl-D-glucosamine + Decaprenol phosphate <=> UMP + GlcNAc-pyrophosphoryldecaprenol (R12075, EC 2.7.8.35). Catalysed by UDP-GlcNAc:undecaprenyl-phosphate/decaprenyl-phosphate GlcNAc-1-phosphate transferase: NIES37_03080, NIES37_20830.
* 1D-myo-Inositol 3-phosphate <=> myo-Inositol. 1D-myo-Inositol 3-phosphate + H2O <=> myo-Inositol + Orthophosphate (R01187, EC 3.1.3.25). Catalysed by myo-inositol-1(or 4)-monophosphatase: NIES37_43430, NIES37_54780.
* N4-Acetylaminobutanal <=> 4-Acetamidobutanoate. N4-Acetylaminobutanal + NAD+ + H2O <=> 4-Acetamidobutanoate + NADH + H+ (R05050, EC 1.2.1.3). Catalysed by aldehyde dehydrogenase (NAD+): NIES37_00160, NIES37_42040.
* 5-Hydroxy-L-tryptophan <=> Serotonin. 5-Hydroxy-L-tryptophan <=> Serotonin + CO2 (R02701, EC 4.1.1.28). Catalysed by aromatic-L-amino-acid/L-tryptophan decarboxylase: NIES37_28040.
* 3,4-Dihydroxy-L-phenylalanine <=> Dopamine. 3,4-Dihydroxy-L-phenylalanine <=> Dopamine + CO2 (R02080, EC 4.1.1.28). Catalysed by aromatic-L-amino-acid/L-tryptophan decarboxylase: NIES37_28040.
* 2,5-Dioxopentanoate <=> 2-Oxoglutarate. 2,5-Dioxopentanoate + NADP+ + H2O <=> 2-Oxoglutarate + NADPH + H+ (R00264, EC 1.2.1.3). Catalysed by aldehyde dehydrogenase (NAD+): NIES37_00160, NIES37_42040.
* (S)-1-Pyrroline-5-carboxylate <=> L-Proline. L-Proline + NAD+ <=> (S)-1-Pyrroline-5-carboxylate + NADH + H+ (R01248, EC 1.5.1.2). Catalysed by pyrroline-5-carboxylate reductase: NIES37_48010.
* beta-Carotene <=> Echinenone. beta-Carotene + 2 Reduced acceptor + 2 Oxygen <=> Echinenone + 2 Acceptor + 3 H2O (R05345, EC 1.14.99.63). Catalysed by beta-carotene/zeaxanthin 4-ketolase: NIES37_32330, NIES37_64410.
* Echinenone <=> Canthaxanthin. Echinenone + 2 Reduced acceptor + 2 Oxygen <=> Canthaxanthin + 2 Acceptor + 3 H2O (R07563, EC 1.14.99.63). Catalysed by beta-carotene/zeaxanthin 4-ketolase: NIES37_32330, NIES37_64410.
* 1,6-Anhydro-N-acetyl-beta-muramate <=> N-Acetylmuramic acid 6-phosphate. ATP + 1,6-Anhydro-N-acetyl-beta-muramate + H2O <=> ADP + N-Acetylmuramic acid 6-phosphate (R12755, EC 2.7.1.170). Catalysed by anhydro-N-acetylmuramic acid kinase: NIES37_59240.
* L-Arogenate <=> L-Tyrosine. L-Arogenate + NADP+ <=> L-Tyrosine + CO2 + NADPH + H+ (R00733, EC 1.3.1.78). Catalysed by arogenate dehydrogenase (NADP+): NIES37_51040.
* Phosphatidate <=> CDP-diacylglycerol. CTP + Phosphatidate <=> Diphosphate + CDP-diacylglycerol (R01799, EC 2.7.7.41). Catalysed by phosphatidate cytidylyltransferase: NIES37_56690.
* L-Arogenate <=> L-Phenylalanine. L-Arogenate <=> L-Phenylalanine + H2O + CO2 (R00691, EC 4.2.1.51). Catalysed by prephenate dehydratase: NIES37_57570.
* UDP-glucose <=> UDP-6-sulfoquinovose. UDP-glucose + Sulfite <=> UDP-6-sulfoquinovose + H2O (R05775, EC 3.13.1.1). Catalysed by UDP-sulfoquinovose synthase: NIES37_50460.
* myo-Inositol <=> D-Glucuronate. myo-Inositol + Oxygen <=> D-Glucuronate + H2O (R01184, EC 1.13.99.1). Catalysed by inositol oxygenase: NIES37_20200.
* N-Acylsphingosine <=> Glucosylceramide. UDP-glucose + N-Acylsphingosine <=> UDP + Glucosylceramide (R01497, EC 2.4.1.80). Catalysed by ceramide glucosyltransferase: NIES37_27240.
* gamma-L-Glutamyl-L-cysteine <=> Glutathione. ATP + gamma-L-Glutamyl-L-cysteine + Glycine <=> ADP + Orthophosphate + Glutathione (R00497, EC 6.3.2.3). Catalysed by glutathione synthase: NIES37_14170.
* UDP-N-acetyl-alpha-D-glucosamine <=> UDP-N-acetyl-D-mannosamine (R00420, EC 5.1.3.14). Catalysed by UDP-N-acetylglucosamine 2-epimerase (non-hydrolysing): NIES37_51780.
* Hexadecanoic acid <=> Palmitoyl-CoA. ATP + Hexadecanoic acid + CoA <=> AMP + Palmitoyl-CoA + Diphosphate (R01280, EC 6.2.1.3). Catalysed by long-chain-fatty-acid---CoA ligase: NIES37_10680.
* Ubiquinone + NADH + H+ => Ubiquinol + NAD+. Ubiquinone + NADH + H+ + 4 H+ <=> Ubiquinol + NAD+ + 4 H+ (R11945, EC 7.1.1.2). Catalysed by NAD(P)H-quinone oxidoreductase subunit 1: NIES37_43290; NAD(P)H-quinone oxidoreductase subunit 2: NIES37_01170; NAD(P)H-quinone oxidoreductase subunit 4: NIES37_01290, NIES37_08390, NIES37_30220, ndhD (NIES37_55410); NAD(P)H-quinone oxidoreductase subunit 4L: NIES37_43320; NAD(P)H-quinone oxidoreductase subunit 5: NIES37_05850, NIES37_08400, NIES37_55390; NAD(P)H-quinone oxidoreductase subunit 6: NIES37_43310; NAD(P)H-quinone oxidoreductase subunit H: NIES37_59380; NAD(P)H-quinone oxidoreductase subunit I: ndhI (NIES37_43300); NAD(P)H-quinone oxidoreductase subunit J: NIES37_13970; NAD(P)H-quinone oxidoreductase subunit L: ictA (NIES37_05250); NAD(P)H-quinone oxidoreductase subunit M: NIES37_09730; NAD(P)H-quinone oxidoreductase subunit N: NIES37_16300; bidirectional [NiFe] hydrogenase diaphorase subunit: NIES37_23070; bidirectional [NiFe] hydrogenase diaphorase subunit: hoxF (NIES37_23060); bidirectional [NiFe] hydrogenase diaphorase subunit: hoxU (NIES37_24120).
* D-Ribose 5-phosphate <=> 5-Phospho-alpha-D-ribose 1-diphosphate. ATP + D-Ribose 5-phosphate <=> AMP + 5-Phospho-alpha-D-ribose 1-diphosphate (R01049, EC 2.7.6.1). Catalysed by ribose-phosphate pyrophosphokinase: NIES37_09610.
* Plastoquinol + Oxidized plastocyanin => Plastoquinone + Reduced plastocyanin. Plastoquinol + 2 Oxidized plastocyanin + 2 H+ <=> Plastoquinone + 2 Reduced plastocyanin + 4 H+ (R03817, EC 7.1.1.6). Catalysed by cytochrome b6-f complex iron-sulfur subunit: petC_1 (NIES37_24700), NIES37_37050, NIES37_40690, petC_2 (NIES37_68280), NIES37_69640.
* Plastoquinone + H2O => Plastoquinol + Oxygen. 2 H2O + 2 Plastoquinone + 4 hn <=> Oxygen + 2 Plastoquinol (R09503, EC 1.10.3.9). Catalysed by photosystem II P680 reaction center D1 protein: NIES37_43010, NIES37_48430, NIES37_51050, NIES37_53780, psbA (NIES37_57270), NIES37_65000, NIES37_68150; photosystem II P680 reaction center D2 protein: NIES37_05720, NIES37_54650.
* Reduced plastocyanin + Oxidized ferredoxin => Oxidized plastocyanin + Reduced ferredoxin. Reduced plastocyanin + Oxidized ferredoxin + hn <=> Oxidized plastocyanin + Reduced ferredoxin (R09542, EC 1.97.1.12). Catalysed by photosystem I P700 chlorophyll a apoprotein A1: psaA (NIES37_24220); photosystem I P700 chlorophyll a apoprotein A2: psaB_1 (NIES37_24230), psaB_2 (NIES37_36230); photosystem I iron-sulfur center: NIES37_12700.
* 2-Oxoadipate <=> Glutaryl-CoA. 2-Oxoadipate + CoA + NAD+ <=> Glutaryl-CoA + CO2 + NADH + H+ (R01933, EC 1.2.1.-). Catalysed by dihydrolipoyl dehydrogenase: NIES37_54890.
* Malonyl-[acyl-carrier protein] + Hexadecanoyl-[acp] <=> 3-Oxostearoyl-[acp]. Hexadecanoyl-[acp] + Malonyl-[acyl-carrier protein] <=> 3-Oxostearoyl-[acp] + Acyl-carrier protein + CO2 (R07762, EC 2.3.1.179). Catalysed by 3-oxoacyl-[acyl-carrier-protein] synthase II: NIES37_05690, NIES37_15800.
* 3-Oxostearoyl-[acp] <=> (3R)-3-Hydroxyoctadecanoyl-[acyl-carrier protein]. 3-Oxostearoyl-[acp] + NADPH + H+ <=> (3R)-3-Hydroxyoctadecanoyl-[acyl-carrier protein] + NADP+ (R07763, EC 1.1.1.100). Catalysed by 3-oxoacyl-[acyl-carrier protein] reductase: NIES37_08070, NIES37_13280, fabG, NIES37_60210, NIES37_70710.
* (3R)-3-Hydroxyoctadecanoyl-[acyl-carrier protein] <=> (2E)-Octadecenoyl-[acp]. (3R)-3-Hydroxyoctadecanoyl-[acyl-carrier protein] <=> (2E)-Octadecenoyl-[acp] + H2O (R07764, EC 2.3.1.-, 4.2.1.-). Catalysed by 3-hydroxyacyl-[acyl-carrier-protein] dehydratase: NIES37_50550.
* (2E)-Octadecenoyl-[acp] <=> Octadecanoyl-[acyl-carrier protein]. (2E)-Octadecenoyl-[acp] + NADH + H+ <=> Octadecanoyl-[acyl-carrier protein] + NAD+ (R07765, EC 1.3.1.9). Catalysed by enoyl-[acyl-carrier protein] reductase I: NIES37_09330.
* Octanoic acid <=> [Lipoyl-carrier protein E2]-N6-octanoyl-L-lysine. ATP + Octanoic acid + Lipoyl-carrier protein E2 <=> [Lipoyl-carrier protein E2]-N6-octanoyl-L-lysine + AMP + Diphosphate (R12429, EC 6.3.1.20). Catalysed by lipoate---protein ligase: NIES37_17220.
* Retinol <=> Retinal. Retinol + NAD+ <=> Retinal + NADH + H+ (R02124, EC 1.1.1.1). Catalysed by S-(hydroxymethyl)glutathione dehydrogenase / alcohol dehydrogenase: NIES37_63620; alcohol dehydrogenase, propanol-preferring: NIES37_29130.
* Zeaxanthin <=> Adonixanthin. Zeaxanthin + 2 Reduced acceptor + 2 Oxygen <=> Adonixanthin + 2 Acceptor + 3 H2O (R07571, EC 1.14.99.64). Catalysed by beta-carotene/zeaxanthin 4-ketolase: NIES37_32330, NIES37_64410.
* Adonixanthin <=> Astaxanthin. Adonixanthin + 2 Reduced acceptor + 2 Oxygen <=> Astaxanthin + 2 Acceptor + 3 H2O (R07573, EC 1.14.99.64). Catalysed by beta-carotene/zeaxanthin 4-ketolase: NIES37_32330, NIES37_64410.
* beta-Carotene <=> Echinenone (R12179). Catalysed by beta-carotene ketolase (CrtO type): NIES37_36430.
* Echinenone <=> Canthaxanthin (R12180). Catalysed by beta-carotene ketolase (CrtO type): NIES37_36430.
* CoA <=> Acyl-carrier protein. CoA + Apo-[acyl-carrier protein] <=> Adenosine 3',5'-bisphosphate + Acyl-carrier protein (R01625, EC 2.7.8.-). Catalysed by 4'-phosphopantetheinyl transferase: NIES37_34870.
* 3-Oxopropanoate <=> beta-Alanine. beta-Alanine + 2-Oxoglutarate <=> 3-Oxopropanoate + L-Glutamate (R00908, EC 2.6.1.19). Catalysed by 4-aminobutyrate aminotransferase: NIES37_35160.
* 2,5-Dichloro-4-oxohex-2-enedioate <=> 2,5-Dichloro-carboxymethylenebut-2-en-4-olide. 2,5-Dichloro-carboxymethylenebut-2-en-4-olide + H2O <=> 2,5-Dichloro-4-oxohex-2-enedioate (R06835, EC 3.1.1.45). Catalysed by carboxymethylenebutenolidase: NIES37_41860, NIES37_46270, NIES37_60590, NIES37_65470.
* Fumarate <=> L-Aspartate. L-Aspartate <=> Fumarate + Ammonia (R00490, EC 4.3.1.1). Catalysed by aspartate ammonia-lyase: NIES37_18790.
* L-Glutamate <=> L-Glutamine. L-Glutamine + H2O <=> L-Glutamate + Ammonia (R00256, EC 3.5.1.2, 6.3.5.5). Catalysed by glutaminase: NIES37_24200, NIES37_35320; carbamoyl-phosphate synthase large subunit: carB; carbamoyl-phosphate synthase small subunit: NIES37_21750; phosphoribosylformylglycinamidine synthase subunit PurQ / glutaminase: NIES37_21580.
* L-Glutamate <=> D-Glutamate (R00260, EC 5.1.1.3). Catalysed by glutamate racemase: NIES37_57940.
* L-Glutamate <=> (S)-1-Pyrroline-5-carboxylate. (S)-1-Pyrroline-5-carboxylate + NAD+ + 2 H2O <=> L-Glutamate + NADH + H+ (R00707, EC 1.2.1.88). Catalysed by RHH-type transcriptional regulator, proline utilization regulon repressor / proline dehydrogenase / delta 1-pyrroline-5-carboxylate dehydrogenase: NIES37_20790.
* 2-Oxoglutarate <=> L-Glutamate. L-Glutamate + NAD+ + H2O <=> 2-Oxoglutarate + Ammonia + NADH + H+ (R00243, EC 1.4.1.3). Catalysed by glutamate dehydrogenase (NAD(P)+): NIES37_12760.
* 2-Hydroxy-3-oxopropanoate <=> 2-Dehydro-3-deoxy-D-glucarate. 2-Hydroxy-3-oxopropanoate + Pyruvate <=> 2-Dehydro-3-deoxy-D-glucarate (R03277, EC 4.1.2.20). Catalysed by 2-dehydro-3-deoxyglucarate aldolase: NIES37_26680.
* (4R)-4-Hydroxy-2-oxoglutarate <=> L-erythro-4-Hydroxyglutamate. L-erythro-4-Hydroxyglutamate + 2-Oxoglutarate <=> (4R)-4-Hydroxy-2-oxoglutarate + L-Glutamate (R05052, EC 2.6.1.1). Catalysed by aspartate aminotransferase: NIES37_26020.
* L-erythro-4-Hydroxyglutamate <=> L-1-Pyrroline-3-hydroxy-5-carboxylate. L-1-Pyrroline-3-hydroxy-5-carboxylate + NAD+ + 2 H2O <=> L-erythro-4-Hydroxyglutamate + NADH + H+ (R04444, EC 1.2.1.88). Catalysed by RHH-type transcriptional regulator, proline utilization regulon repressor / proline dehydrogenase / delta 1-pyrroline-5-carboxylate dehydrogenase: NIES37_20790.
* L-erythro-4-Hydroxyglutamate <=> L-1-Pyrroline-3-hydroxy-5-carboxylate. L-1-Pyrroline-3-hydroxy-5-carboxylate + NADP+ + 2 H2O <=> L-erythro-4-Hydroxyglutamate + NADPH + H+ (R04445, EC 1.2.1.88). Catalysed by RHH-type transcriptional regulator, proline utilization regulon repressor / proline dehydrogenase / delta 1-pyrroline-5-carboxylate dehydrogenase: NIES37_20790.
* L-erythro-4-Hydroxyglutamate <=> L-4-Hydroxyglutamate semialdehyde. L-erythro-4-Hydroxyglutamate + NADH + H+ <=> L-4-Hydroxyglutamate semialdehyde + NAD+ + H2O (R05051, EC 1.2.1.88). Catalysed by RHH-type transcriptional regulator, proline utilization regulon repressor / proline dehydrogenase / delta 1-pyrroline-5-carboxylate dehydrogenase: NIES37_20790.
* Glyoxylate <=> Glycolate. Glycolate + Acceptor <=> Glyoxylate + Reduced acceptor (R00476, EC 1.1.99.14). Catalysed by glycolate dehydrogenase FAD-linked subunit: NIES37_62510; glycolate dehydrogenase FAD-binding subunit: NIES37_30400; glycolate dehydrogenase iron-sulfur subunit: NIES37_30390.
* L-Serine + Glyoxylate <=> Glycine + Hydroxypyruvate. L-Serine + Pyruvate <=> Hydroxypyruvate + L-Alanine (R00585, EC 2.6.1.51). Catalysed by alanine-glyoxylate transaminase / serine-glyoxylate transaminase / serine-pyruvate transaminase: NIES37_19330.
* Glycine <=> L-Threonine. L-Threonine <=> Glycine + Acetaldehyde (R00751, EC 4.1.2.48). Catalysed by threonine aldolase: NIES37_61420.
* Ammonia <=> Hydroxylamine. Ammonia + NAD+ + H2O <=> Hydroxylamine + NADH + H+ (R00143, EC 1.7.99.1). Catalysed by hydroxylamine reductase: NIES37_24130.
* L-Aspartate <=> N-Acetyl-L-aspartate. N-Acetyl-L-aspartate + H2O <=> Acetate + L-Aspartate (R00488, EC 3.5.1.15). Catalysed by aspartoacylase: NIES37_26120, NIES37_70340.
* Acetate <=> Acetyl adenylate. ATP + Acetate <=> Diphosphate + Acetyl adenylate (R00316, EC 6.2.1.1). Catalysed by acetyl-CoA synthetase: NIES37_11990.
* Acetyl adenylate <=> Acetyl-CoA. Acetyl adenylate + CoA <=> AMP + Acetyl-CoA (R00236, EC 6.2.1.1). Catalysed by acetyl-CoA synthetase: NIES37_11990.
* Acetaldehyde <=> Acetate. Acetaldehyde + NAD+ + H2O <=> Acetate + NADH + H+ (R00710, EC 1.2.1.3). Catalysed by aldehyde dehydrogenase (NAD+): NIES37_00160, NIES37_42040.
* Acetyl phosphate <=> Acetate. Acetyl phosphate + H2O <=> Acetate + Orthophosphate (R00317, EC 3.6.1.7). Catalysed by acylphosphatase: NIES37_44360.
* Pyruvate <=> Acetyl-CoA. Acetyl-CoA + Formate <=> CoA + Pyruvate (R00212, EC 2.3.1.54). Catalysed by formate C-acetyltransferase: NIES37_48210.
* Pyruvate <=> (R)-Lactate. (R)-Lactate + NAD+ <=> Pyruvate + NADH + H+ (R00704, EC 1.1.1.28). Catalysed by D-lactate dehydrogenase: NIES37_12370.
* L-Cysteate <=> 3-Sulfopyruvate. L-Cysteate + 2-Oxoglutarate <=> 3-Sulfopyruvate + L-Glutamate (R02433, EC 2.6.1.1). Catalysed by aspartate aminotransferase: NIES37_26020.
* D-Alanine <=> D-Alanyl-D-alanine. ATP + 2 D-Alanine <=> ADP + Orthophosphate + D-Alanyl-D-alanine (R01150, EC 6.3.2.4). Catalysed by D-alanine-D-alanine ligase: NIES37_60270.
* Pyruvate <=> Mercaptopyruvate. Mercaptopyruvate + Thioredoxin <=> Hydrogen sulfide + Pyruvate + Thioredoxin disulfide (R03105, EC 2.8.1.2). Catalysed by thiosulfate/3-mercaptopyruvate sulfurtransferase: NIES37_47190, NIES37_48960, NIES37_60710, NIES37_65380.
* 3-Sulfinylpyruvate <=> 3-Sulfino-L-alanine. 3-Sulfino-L-alanine + 2-Oxoglutarate <=> 3-Sulfinylpyruvate + L-Glutamate (R02619, EC 2.6.1.1). Catalysed by aspartate aminotransferase: NIES37_26020.
* L-Cysteine + [Enzyme]-cysteine <=> [Enzyme]-S-sulfanylcysteine. [Enzyme]-cysteine + L-Cysteine <=> [Enzyme]-S-sulfanylcysteine + L-Alanine (R07460, EC 2.8.1.7). Catalysed by cysteine desulfurase: NIES37_08280, NIES37_19690, NIES37_30080, NIES37_49180, NIES37_59860.
* Mercaptopyruvate <=> L-Cysteine. L-Cysteine + 2-Oxoglutarate <=> Mercaptopyruvate + Glutamate (R00896, EC 2.6.1.1). Catalysed by aspartate aminotransferase: NIES37_26020.
* Phosphoenolpyruvate <=> Pyruvate. Nucleoside triphosphate + Pyruvate <=> NDP + Phosphoenolpyruvate (R02320, EC 2.7.1.40). Catalysed by pyruvate kinase: NIES37_03740, pykF4, NIES37_63550.
* Oxaloacetate <=> L-Aspartate. L-Aspartate + H2O + Oxygen <=> Oxaloacetate + Ammonia + Hydrogen peroxide (R00357, EC 1.4.3.16). Catalysed by L-aspartate oxidase: NIES37_63350.
* Glyoxylate <=> Glycolate. Glycolate + NAD+ <=> Glyoxylate + NADH + H+ (R00717, EC 1.1.1.26). Catalysed by glyoxylate reductase: NIES37_40470.
* 2-Oxoglutarate <=> Succinyl-CoA. 2-Oxoglutarate + CoA + NAD+ <=> Succinyl-CoA + CO2 + NADH + H+ (R08549, EC 1.2.1.105). Catalysed by dihydrolipoyl dehydrogenase: NIES37_54890.
* D-Glutamate <=> D-Glutamine. D-Glutamine + H2O <=> D-Glutamate + Ammonia (R01579, EC 3.5.1.2). Catalysed by glutaminase: NIES37_24200, NIES37_35320; phosphoribosylformylglycinamidine synthase subunit PurQ / glutaminase: NIES37_21580.
* trans,trans-Farnesyl diphosphate <=> Squalene. 2 trans,trans-Farnesyl diphosphate + NADPH + H+ <=> Squalene + 2 Diphosphate + NADP+ (R06223, EC 2.5.1.21). Catalysed by farnesyl-diphosphate farnesyltransferase: NIES37_34170.
* trans,trans-Farnesyl diphosphate <=> (1E,4S,5E,7R)-Germacra-1(10),5-dien-11-ol. trans,trans-Farnesyl diphosphate + H2O <=> (1E,4S,5E,7R)-Germacra-1(10),5-dien-11-ol + Diphosphate (R07647, EC 4.2.3.22). Catalysed by germacradienol/geosmin synthase: NIES37_33160.
* (S)-3-Hydroxyisobutyrate <=> (S)-Methylmalonate semialdehyde. (S)-3-Hydroxyisobutyrate + NAD+ <=> (S)-Methylmalonate semialdehyde + NADH + H+ (R05066, EC 1.1.1.31). Catalysed by 3-hydroxyisobutyrate dehydrogenase: NIES37_62340.
* (S)-Methylmalonate semialdehyde <=> Propanoyl-CoA. (S)-Methylmalonate semialdehyde + CoA + NAD+ <=> Propanoyl-CoA + CO2 + NADH + H+ (R00935, EC 1.2.1.27). Catalysed by malonate-semialdehyde dehydrogenase (acetylating) / methylmalonate-semialdehyde dehydrogenase: NIES37_47720.
* (S)-Methylmalonate semialdehyde <=> Methylmalonate. (S)-Methylmalonate semialdehyde + NAD+ + H2O <=> Methylmalonate + NADH + H+ (R03869, EC 1.2.1.3). Catalysed by aldehyde dehydrogenase (NAD+): NIES37_00160, NIES37_42040.
* Phenylpyruvate <=> 2-Hydroxyphenylacetate. Phenylpyruvate + Oxygen <=> 2-Hydroxyphenylacetate + CO2 (R01372, EC 1.13.11.27). Catalysed by 4-hydroxyphenylpyruvate dioxygenase: NIES37_43840.
* Phenylpyruvate <=> 2-Hydroxy-3-phenylpropenoate (R01378, EC 5.3.2.1). Catalysed by phenylpyruvate tautomerase: NIES37_47500.
* 2-Phenylacetamide <=> Phenylacetic acid. 2-Phenylacetamide + H2O <=> Phenylacetic acid + Ammonia (R02540, EC 3.5.1.4). Catalysed by amidase: NIES37_43920.
* L-Phenylalanine <=> 2-Phenylacetamide. L-Phenylalanine + Oxygen <=> 2-Phenylacetamide + CO2 (R00698, EC 1.11.1.21). Catalysed by catalase-peroxidase: NIES37_27280.
* L-Phenylalanine <=> Phenethylamine. L-Phenylalanine <=> Phenethylamine + CO2 (R00699, EC 4.1.1.28). Catalysed by aromatic-L-amino-acid/L-tryptophan decarboxylase: NIES37_28040.
* 3-(4-Hydroxyphenyl)pyruvate <=> 2-Hydroxy-3-(4-hydroxyphenyl)propenoate (R03342, EC 5.3.2.1). Catalysed by phenylpyruvate tautomerase: NIES37_47500.
* (S)-4-Hydroxymandelate <=> 4-Hydroxyphenylglyoxylate. (S)-4-Hydroxymandelate + Oxygen <=> 4-Hydroxyphenylglyoxylate + Hydrogen peroxide (R06633, EC 1.1.3.46). Catalysed by 4-hydroxymandelate oxidase: NIES37_61750.
* 4-Coumaryl alcohol <=> p-Hydroxyphenyl lignin (R04007, EC 1.11.1.21). Catalysed by catalase-peroxidase: NIES37_27280.
* Coniferyl alcohol <=> Guaiacyl lignin (R02596, EC 1.11.1.21). Catalysed by catalase-peroxidase: NIES37_27280.
* Sinapyl alcohol <=> Syringyl lignin (R03919, EC 1.11.1.21). Catalysed by catalase-peroxidase: NIES37_27280.
* Itaconate <=> Itaconyl-CoA. ATP + Itaconate + CoA <=> ADP + Orthophosphate + Itaconyl-CoA (R02404, EC 6.2.1.5). Catalysed by succinyl-CoA synthetase alpha subunit: NIES37_46010; succinyl-CoA synthetase beta subunit: NIES37_46020.
* D-Fructose 6-phosphate <=> D-Fructose 1,6-bisphosphate. Diphosphate + D-Fructose 6-phosphate <=> Orthophosphate + D-Fructose 1,6-bisphosphate (R00764, EC 2.7.1.90). Catalysed by ATP-dependent phosphofructokinase / diphosphate-dependent phosphofructokinase: NIES37_21390, NIES37_23140.
* D-Ribulose 5-phosphate <=> D-Ribulose. ATP + D-Ribulose <=> ADP + D-Ribulose 5-phosphate (R01526, EC 2.7.1.47). Catalysed by D-ribulokinase: NIES37_05200.
* GTP <=> Guanosine 3'-diphosphate 5'-triphosphate. ATP + GTP <=> AMP + Guanosine 3'-diphosphate 5'-triphosphate (R00429, EC 2.7.6.5). Catalysed by GTP diphosphokinase / guanosine-3',5'-bis(diphosphate) 3'-diphosphatase: NIES37_02680.
* Guanosine 3'-diphosphate 5'-triphosphate <=> Guanosine 3',5'-bis(diphosphate). Guanosine 3'-diphosphate 5'-triphosphate + H2O <=> Guanosine 3',5'-bis(diphosphate) + Orthophosphate (R03409, EC 3.6.1.11, 3.6.1.40). Catalysed by exopolyphosphatase / guanosine-5'-triphosphate,3'-diphosphate pyrophosphatase: NIES37_05030.
* Guanosine 3',5'-bis(diphosphate) <=> GDP. Guanosine 3',5'-bis(diphosphate) + H2O <=> GDP + Diphosphate (R00336, EC 3.1.7.2). Catalysed by GTP diphosphokinase / guanosine-3',5'-bis(diphosphate) 3'-diphosphatase: NIES37_02680.
* GDP <=> GTP. GTP + Pyruvate <=> GDP + Phosphoenolpyruvate (R00430, EC 2.7.1.40). Catalysed by pyruvate kinase: NIES37_03740, pykF4, NIES37_63550.
* GTP <=> 3',5'-Cyclic GMP. GTP <=> 3',5'-Cyclic GMP + Diphosphate (R00434, EC 4.6.1.1). Catalysed by adenylate cyclase: NIES37_01260, NIES37_02230, cya2 (NIES37_09830), cyaA_1 (NIES37_17700), cyaA_2 (NIES37_36940), NIES37_50240, NIES37_50490, NIES37_62490.
* Xanthosine 5'-phosphate <=> Xanthosine. Xanthosine 5'-phosphate + H2O <=> Xanthosine + Orthophosphate (R02719, EC 3.1.3.5). Catalysed by 5'/3'-nucleotidase: NIES37_47450, NIES37_54290.
* dGTP <=> dGMP. dGTP + H2O <=> dGMP + Diphosphate (R01855, EC 3.6.1.-). Catalysed by XTP/dITP diphosphohydrolase: NIES37_06110.
* Deoxyguanosine <=> dGMP. dGMP + H2O <=> Deoxyguanosine + Orthophosphate (R01968, EC 3.1.3.5). Catalysed by 5'/3'-nucleotidase: NIES37_47450, NIES37_54290.
* Tetrahydrofolate <=> 10-Formyltetrahydrofolate. 10-Formyltetrahydrofolate + H2O <=> Formate + Tetrahydrofolate (R00944, EC 3.5.1.10). Catalysed by formyltetrahydrofolate deformylase: NIES37_13760.
* Folinic acid <=> 5,10-Methenyltetrahydrofolate. ATP + Folinic acid + H+ <=> ADP + Orthophosphate + 5,10-Methenyltetrahydrofolate (R02301, EC 6.3.3.2). Catalysed by 5-formyltetrahydrofolate cyclo-ligase: NIES37_66320.
* Tetrahydrofolate <=> 10-Formyltetrahydrofolate. L-Methionyl-tRNA + 10-Formyltetrahydrofolate <=> Tetrahydrofolate + N-Formylmethionyl-tRNA (R03940, EC 2.1.2.9). Catalysed by methionyl-tRNA formyltransferase: fmt (NIES37_12720).
* Tetrahydrofolate <=> 5,10-Methenyltetrahydrofolate. 5'-Phosphoribosylglycinamide + 5,10-Methenyltetrahydrofolate + H2O <=> 5'-Phosphoribosyl-N-formylglycinamide + Tetrahydrofolate (R04326, EC 2.1.2.2). Catalysed by phosphoribosylglycinamide formyltransferase 1: NIES37_22510.
* L-Methionine <=> Methanethiol. O-Acetyl-L-homoserine + Methanethiol <=> L-Methionine + Acetate (R00651, EC 2.5.1.49). Catalysed by O-acetylhomoserine (thiol)-lyase: NIES37_44030.
* Thiosulfate <=> Sulfite. Thiosulfate + Cyanide ion <=> Sulfite + Thiocyanate (R01931, EC 2.8.1.1). Catalysed by thiosulfate/3-mercaptopyruvate sulfurtransferase: NIES37_47190, NIES37_48960, NIES37_60710, NIES37_65380.
* Sulfate <=> Adenylyl sulfate. ADP + Sulfate <=> Orthophosphate + Adenylyl sulfate (R00530, EC 2.7.7.5). Catalysed by sulfate adenylyltransferase (ADP) / ATP adenylyltransferase: NIES37_43870.
* Adenylyl sulfate <=> P1,P4-Bis(5'-adenosyl)tetraphosphate. Adenylyl sulfate + ATP <=> Sulfate + P1,P4-Bis(5'-adenosyl)tetraphosphate (R01618, EC 2.7.7.53). Catalysed by sulfate adenylyltransferase (ADP) / ATP adenylyltransferase: NIES37_43870.
* Adenosine <=> Adenine. Adenosine + Orthophosphate <=> Adenine + alpha-D-Ribose 1-phosphate (R01561, EC 2.4.2.1). Catalysed by purine-nucleoside/S-methyl-5'-thioadenosine phosphorylase / adenosine deaminase: NIES37_55360.
* AMP <=> Adenine. AMP + Diphosphate <=> Adenine + 5-Phospho-alpha-D-ribose 1-diphosphate (R00190, EC 2.4.2.7). Catalysed by adenine phosphoribosyltransferase: NIES37_43570.
* P1,P4-Bis(5'-adenosyl)tetraphosphate <=> ADP. ADP + ATP <=> Orthophosphate + P1,P4-Bis(5'-adenosyl)tetraphosphate (R00126, EC 2.7.7.53). Catalysed by sulfate adenylyltransferase (ADP) / ATP adenylyltransferase: NIES37_43870.
* ATP <=> 3',5'-Cyclic AMP. ATP <=> 3',5'-Cyclic AMP + Diphosphate (R00089, EC 4.6.1.1). Catalysed by adenylate cyclase: NIES37_01260, NIES37_02230, cya2, cyaA_1, cyaA_2, NIES37_50240, NIES37_50490, NIES37_62490.
* dATP <=> dADP. dATP + Pyruvate <=> dADP + Phosphoenolpyruvate (R01138, EC 2.7.1.40). Catalysed by pyruvate kinase: NIES37_03740, pykF4, NIES37_63550.
* dADP <=> dAMP. ATP + dAMP <=> ADP + dADP (R01547, EC 2.7.4.3). Catalysed by adenylate kinase: NIES37_12090, NIES37_16500.
* dAMP <=> Deoxyadenosine. dAMP + H2O <=> Deoxyadenosine + Orthophosphate (R02088, EC 3.1.3.5). Catalysed by 5'/3'-nucleotidase: NIES37_47450, NIES37_54290.
